Nitrogen metabolism in an organism or community that the file does not name
Subsystem of 1496.3070.PATRIC.KEGGprot.bhi (csbl/cdifficile_diet_interactions), a genome-scale metabolic model of an organism or community that the file does not name. It holds 7 reactions and 19 genes.
The model file names no subsystems; reactions are grouped by the subsystem or pathway that their identifiers have in BiGG, VMH, KEGG or MetaCyc, so a group may be only a fragment of its pathway.
Identifiers like amij:EQM06_11510 are KEGG genes, often of other species, which seem to stand in for this genome's matching genes.

1. ethylnitronate:oxygen 2-oxidoreductase (nitrite-forming), EC 1.13.12.16
   Ethylnitronate + FMNH2 + O2 + H+ <=> Acetaldehyde + Nitrite + H2O + FMN  (cytosol)
   Genes: llg:44548918_01433 or amij:EQM06_11510 or pdc:CDIF630_02349

2. Ferredoxin--Nitrite Reductase, EC 1.7.7.1
   7 H+ + Nitrite + 6 Reducedferredoxin <=> 2 H2O + NH3 + 6 Oxidizedferredoxin  (cytosol)
   Genes: cdf:CD630_24310

3. reduced ferredoxin:dinitrogen oxidoreductase (ATP-hydrolysing), EC 1.18.6.1
   N2 + 16 H2O + 16 ATP + 8 Reducedferredoxin <=> H2 + 16 ADP + 16 Phosphate + 2 NH3 + 6 H+ + 8 Oxidizedferredoxin  (cytosol)
   Genes: metf:CFE53_03355 or mzi:HWN40_01995

4. ammonium-hydroxide:NADP+ oxidoreductase, EC 1.7.1.4
   3 NADH + 4 H+ + Nitrite => NH4OH + H2O + 3 NAD  (cytosol)
   Genes: ctc:CTC_02521 or cbj:H04402_01403 or cad:Curi_c17840 or fva:FV113G1_06790

5. Nitrile aminohydrolase, EC 3.5.5.1, 3.5.5.2, 3.5.5.5
   R-CN + 2 H2O <=> NH3 + Carboxylic acid  (cytosol)
   Genes: lrs:PX52LOC_04805 or cdf:CD630_28420

6. Hydroxylamine Reductase (Nadh), EC 1.7.1.10, 1.7.99.1
   Hydroxylamine + NADH + 2 H+ => H2O + NAD + NH3  (cytosol)
   Genes: cdf:CD630_21680

7. ATP:carbamate phosphotransferase, EC 2.7.2.2
   Carbamate + ATP <=> ADP + Carbamoylphosphate  (cytosol)
   Genes: cdf:CD630_35900 or ctc:CTC_01706 or cdf:CD630_35890 or haxi:HAALTHF_04080n or cdf:CD630_35910 or cdf:CD630_35880